Penicillin and cephalosporin biosynthesis in Rothia dentocariosa (strain ATCC 17931 / CDC X599 / XDIA)
Subsystem of Path2Models BMID000000140642, a genome-scale metabolic model of Rothia dentocariosa (strain ATCC 17931 / CDC X599 / XDIA). It holds 1 reaction and 1 gene.
The model assigns no subsystems; reactions are grouped by the KEGG pathway of their KEGG reaction, so a group may be only a fragment of its pathway. Arrows are two-way because the pipeline did not curate directions.

1. Penicillin amidohydrolase, EC 3.5.1.11
   H2O + penicillin <-> 6-aminopenicillanic acid zwitterion + fatty acid anion  (intracellular)
   Genes: MetaCyc_GHPW_1607_MONOMER
   KEGG R02170